Cardiolipin Biosynthesis CL(11:0/a-15:0/21:0/a-25:0) (SMP0612766)

Organism: Rattus norvegicus
Category: Metabolite Pathway / Metabolic
Propagated by homology from SMP0186206

Description
Cardiolipin (CL) is an important component of the inner mitochondrial membrane where it constitutes about 20% of the total lipid composition. It is essential for the optimal function of numerous enzymes that are involved in mitochondrial energy metabolism (Wikipedia). Cardiolipin biosynthesis occurs mainly in the mitochondria, but there also exists an alternative synthesis route for CDP-diacylglycerol that takes place in the endoplasmic reticulum. This second route may supplement this pathway. All membrane-localized enzymes are coloured dark green in the image. First, dihydroxyacetone phosphate (or glycerone phosphate) from glycolysis is used by the cytosolic enzyme glycerol-3-phosphate dehydrogenase [NAD(+)] to synthesize sn-glycerol 3-phosphate. Second, the mitochondrial outer membrane enzyme glycerol-3-phosphate acyltransferase esterifies an acyl-group to the sn-1 position of sn-glycerol 3-phosphate to form 1-acyl-sn-glycerol 3-phosphate (lysophosphatidic acid or LPA). Third, the enzyme 1-acyl-sn-glycerol-3-phosphate acyltransferase converts LPA into phosphatidic acid (PA or 1,2-diacyl-sn-glycerol 3-phosphate) by esterifying an acyl-group to the sn-2 position of the glycerol backbone. PA is then transferred to the inner mitochondrial membrane to continue cardiolipin synthesis. Fourth, magnesium-dependent phosphatidate cytidylyltransferase catalyzes the conversion of PA into CDP-diacylglycerol. Fifth, CDP-diacylglycerol--glycerol-3-phosphate 3-phosphatidyltransferase synthesizes phosphatidylglycerophosphate (PGP). Sixth, phosphatidylglycerophosphatase and protein-tyrosine phosphatase dephosphorylates PGP to form phosphatidylglycerol (PG). Last, cardiolipin synthase catalyzes the synthesis of cardiolipin by transferring a phosphatidyl group from a second CDP-diacylglycerol to PG. It requires a divalent metal cation cofactor.

References
PMID 15057822, PMID 22673903, PMID 15489334, PMID 15632090